iCN718 strain model 1401639.4: Tyrosine metabolism
Organism: Acinetobacter baumannii strain 1401639.4
17 reactions and 36 genes.

1. 5 carboxymethyl 2 hydroxymuconate delta isomerase, EC 5.3.3.10
   5-Carboxymethyl-2-hydroxymuconate → 5-Carboxy-2-oxohept-3-enedioate  (cytosol)
   Genes: ABAYE1465

2. Maleylacetoacetate isomerase, EC 5.2.1.2
   4 Maleylacetoacetate C8H6O6 → 4 Fumarylacetoacetate C8H6O6  (cytosol)
   Genes: ABAYE0067

3. Fumarylacetoacetase, EC 3.7.1.2
   4 Fumarylacetoacetate C8H6O6 + H2O ⇌ Acetoacetate + Fumarate + H+  (cytosol)
   Genes: ABAYE0068

4. 3,4-Dihydroxyphenylethyleneglycol NAD+ oxidoreductase, EC 1.1.1.1
   3,4-Dihydroxymandelaldehyde + H+ + NADH ⇌ 3,4-Dihydroxyphenylethyleneglycol + NAD+  (cytosol)
   Genes: ABAYE0763 or ABAYE1463 or ABAYE1522 or ABAYE1861 or p2ABAYE0004 or p3ABAYE0020 or p3ABAYE0024

5. Tyrosine transaminase, EC 2.6.1.1, 2.6.1.5, 2.6.1.57
   2-Oxoglutarate + L-Tyrosine ⇌ 3-(4-Hydroxyphenyl)pyruvate + L-Glutamate  (cytosol)
   Genes: ABAYE3130 or ABAYE3795 or ABAYE0951

6. 4 Hydroxyphenylpyruvateoxygen oxidoreductase, EC 1.13.11.27
   3-(4-Hydroxyphenyl)pyruvate + O2 → CO2 + Homogentisate  (cytosol)
   Genes: ABAYE0064

7. HGENT
   Homogentisate + NADPH + O2 ⇌ CO2 + Genald + NADP+  (cytosol)

8. FBFM2
   NADH + O2 + Tyramine ⇌ Dopamine + NAD+  (cytosol)
   Genes: ABAYE0129 or ABAYE0435

9. CAOPT3
   Dopamine + O2 ⇌ 3,4-Dihydroxyphenylacetaldehyde + Hydrogen peroxide + Ammonium  (cytosol)
   Genes: tynA [ABAYE1710]

10. DPCHR
   2-L-Carboxy-2,3-dihydroindole-5,6-quinone + H+ ⇌ CO2 + Dopamine  (cytosol)
   Genes: ABAYE1027

11. DHI56
   CO2 + Dopamine ⇌ Dhi562  (cytosol)

12. FBFM3
   4-Hydroxyphenylacetaldehyde + NADPH + O2 ⇌ S)-4-Hydroxymandelonitrile + NADP+  (cytosol)
   Genes: ABAYE0129 or ABAYE0435

13. FLAVO2
   H2O + H+ + 3-hydroxyphenylacetate + NADH + O2 ⇌ 3-4-Dihydroxyphenylacetate + NAD+  (cytosol)
   Genes: ABAYE3078

14. 4 hydroxyphenylacetate 3 monooxygenase nadh, EC 1.14.14.9
   4-Hydroxyphenylacetate + H+ + NADH + O2 ⇌ 3-4-Dihydroxyphenylacetate + H2O + NAD+  (cytosol)
   Genes: ABAYE3078

15. CAOPT2
   O2 + Tyramine ⇌ 4-Hydroxyphenylacetate + Hydrogen peroxide + Ammonium  (cytosol)
   Genes: tynA [ABAYE1710]

16. OMP
   N-methyltyraminium + S-Adenosyl-L-methionine ⇌ Hordenine + S-Adenosyl-L-homocysteine  (cytosol)
   Genes: ABAYE0624 or ABAYE2481 or ABAYE2566 or ABAYE2771 or ABAYE2871

17. BKCT
   Glycine + 4 Hydroxyphenylacetyl CoA C29H42N7O18P3S ⇌ CoA + 4-Hydroxyphenylacetylglycine  (cytosol)
   Genes: ABAYE0497 or ABAYE0625 or ABAYE1513 or ABAYE1675 or ABAYE1715 or ABAYE2153 or ABAYE2367 or ABAYE2457 or ABAYE2483 or ABAYE3572 or ABAYE3588 or ABAYE3697

Genes: ABAYE1465, ABAYE0067, ABAYE0763, ABAYE1463, ABAYE1522, ABAYE1861, p2ABAYE0004, p3ABAYE0020, p3ABAYE0024, ABAYE3078, ABAYE3130, ABAYE3795, ABAYE0951, ABAYE0068, ABAYE0064, ABAYE0129, ABAYE0435, tynA, ABAYE0624, ABAYE2481, ABAYE2566, ABAYE2771, ABAYE2871, ABAYE0497, ABAYE0625, ABAYE1513, ABAYE1675, ABAYE1715, ABAYE2153, ABAYE2367, ABAYE2457, ABAYE2483, ABAYE3572, ABAYE3588, ABAYE3697, ABAYE1027